53346.53 (emmamglass/PATHGENN): Terpenoid backbone biosynthesis
Organism: Enterococcus mundtii
13 reactions and 11 genes.
The model file names no subsystems; reactions are grouped by the subsystem or pathway that their identifiers have in BiGG, VMH, KEGG or MetaCyc, so a group may be only a fragment of its pathway.
The model names genes by KEGG entries, such as sth:STH1670. These are probably homologs, not this organism's own genes.

- 1-Hydroxy-2-methyl-2-butenyl 4-diphosphate + NADH + H+ => DMAPP + H2O + NAD in the cytosol. (E)-4-hydroxy-3-methylbut-2-en-1-yl diphosphate reductase (EC 1.17.1.2), encoded by sth:STH1670.
- Isopentenyldiphosphate + DMAPP => PPi + H+ + Geranyldiphosphate in the cytosol. (2E,6E)-farnesyl diphosphate synthetase (EC 2.5.1.1), encoded by emu:EMQU_0840.
- Geranyldiphosphate + Isopentenyldiphosphate => PPi + H+ + Farnesyldiphosphate in the cytosol. (2E,6E)-farnesyl diphosphate synthase (EC 2.5.1.10), encoded by emu:EMQU_0840.
- 4 Isopentenyldiphosphate + Farnesyldiphosphate => all-trans-Heptaprenyl diphosphate + 4 PPi + 4 H+ in the cytosol. Heppp Synthase (EC 2.5.1.30), encoded by emu:EMQU_2841 or sth:STH903 or emu:EMQU_2840.
- Isopentenyldiphosphate + Farnesyldiphosphate => Geranylgeranyl diphosphate + PPi + H+ in the cytosol. Trans,Trans-Farnesyl-Diphosphate:Isopentenyl-Diphosphate Farnesyltranstransferase (EC 2.5.1.29), encoded by emu:EMQU_0840.
- Isopentenyldiphosphate <=> DMAPP in the cytosol. Isopentenylpyrophosphate Isomerase (EC 5.3.3.2), encoded by emu:EMQU_0238.
- NADPH + H+ + 1-Hydroxy-2-methyl-2-butenyl 4-diphosphate => H2O + NADP + Isopentenyldiphosphate in the cytosol. (E)-4-hydroxy-3-methylbut-2-en-1-yl diphosphate reductase (EC 1.17.1.2), encoded by sth:STH1670.
- trans,trans,cis-Geranylgeranyl diphosphate + 7 Isopentenyldiphosphate => 7 PPi + 7 H+ + Bactoprenyl diphosphate in the cytosol. Di-Trans,Poly-Cis-Decaprenyl-Diphosphate:Isopentenyl-Diphosphate (EC 2.5.1.31), encoded by emu:EMQU_1682.
- 4--cytidine5-diphospho-2-C-methyl-D-erythritol + ATP <=> 2-phospho-4--cytidine5-diphospho-2-C-methyl-D-erythritol + ADP + H+ in the cytosol. Cdp-Me Kinase (EC 2.7.1.148), encoded by emu:EMQU_2744.
- Mevalonic acid + 2 NAD + CoA <=> 2 NADH + 2 H+ + HMG-CoA in the cytosol. Hydroxymethylglutaryl-Coa Reductase (EC 1.1.1.88), encoded by efc:EFAU004_01239.
- ATP + Mevalonic acid => 5-phosphomevalonate + ADP + H+ in the cytosol. ATP:(R)-mevalonate 5-phosphotransferase (EC 2.7.1.36), no gene assigned.
- 5-phosphomevalonate + ATP + H+ <=> ADP + 5-diphosphomevalonate in the cytosol. Atp:(R)-5-Phosphomevalonate Phosphotransferase (EC 2.7.4.2), encoded by emu:EMQU_0239.
- 5-diphosphomevalonate + ATP => Isopentenyldiphosphate + ADP + Phosphate + CO2 in the cytosol. Atp:(R)-5-Diphosphomevalonate Carboxy-Lyase (Adding Atp; Isopentenyl-Diphosphate-Forming) (EC 4.1.1.33), encoded by emu:EMQU_0240.

Genes: emu:EMQU_2841, sth:STH903, emu:EMQU_2840, sth:STH1670, emu:EMQU_1682, emu:EMQU_0240, emu:EMQU_0840, emu:EMQU_0239, emu:EMQU_0238, emu:EMQU_2744, efc:EFAU004_01239